Path2Models BMID000000142301: genome-scale metabolic model of Treponema pallidum subsp. pallidum str. Mexico A
Generated automatically from KEGG and MetaCyc with the SuBliMinaL Toolbox for the Path2Models project (PMID 24180668). The file also holds 364 placeholder transport steps without genes, one for each metabolite, which are not listed.

The model has 296 reactions, 671 metabolites and 154 genes. Metabolites by compartment: intracellular 320, extracellular 318, biomass 33.
The model assigns no subsystems; reactions are grouped by the KEGG pathway of their KEGG reaction, so a group may be only a fragment of its pathway. Arrows are two-way because the pipeline did not curate directions.

Subsystems (reactions, genes):
- Pyrimidine metabolism: 51, 29
- Purine metabolism: 50, 35
- Glycolysis / Gluconeogenesis: 26, 13
- Aminoacyl-tRNA biosynthesis: 23, 25
- Pentose phosphate pathway: 17, 13
- Carbon fixation in photosynthetic organisms: 14, 10
- Amino sugar and nucleotide sugar metabolism: 13, 6
- Pyruvate metabolism: 13, 10
- Peptidoglycan biosynthesis: 13, 9
- Methane metabolism: 12, 9
- Terpenoid backbone biosynthesis: 12, 8
- Arginine and proline metabolism: 11, 8
- Nicotinate and nicotinamide metabolism: 11, 7
- Fructose and mannose metabolism: 9, 5
- One carbon pool by folate: 9, 5
- Alanine, aspartate and glutamate metabolism: 8, 3
- Carbon fixation pathways in prokaryotes: 8, 9
- Galactose metabolism: 7, 3
- Glycerophospholipid metabolism: 7, 6
- Pantothenate and CoA biosynthesis: 7, 4
- Thiamine metabolism: 6, 5
- Vitamin B6 metabolism: 6, 1
- Starch and sucrose metabolism: 5, 3
- Citrate cycle (TCA cycle): 5, 5
- Selenocompound metabolism: 5, 3
- D-Glutamine and D-glutamate metabolism: 5, 4
- Glycine, serine and threonine metabolism: 4, 2
- Nitrogen metabolism: 4, 1
- Glyoxylate and dicarboxylate metabolism: 4, 3
- Cyanoamino acid metabolism: 3, 2
- Cysteine and methionine metabolism: 3, 2
- Taurine and hypotaurine metabolism: 3, 3
- Riboflavin metabolism: 3, 1
- Folate biosynthesis: 3, 1
- Porphyrin and chlorophyll metabolism: 3, 2
- Glutathione metabolism: 2, 2
- Lysine biosynthesis: 2, 2
- D-Alanine metabolism: 2, 2
- Streptomycin biosynthesis: 2, 2
- Propanoate metabolism: 2, 2
- Biotin metabolism: 2, 1
- Inositol phosphate metabolism: 1, 1
- Pentose and glucuronate interconversions: 1, 1
- Butirosin and neomycin biosynthesis: 1, 1
- Glycerolipid metabolism: 1, 1
- Fatty acid elongation: 1, 1
- Biosynthesis of unsaturated fatty acids: 1, 1
- Fatty acid biosynthesis: 1, 1
- Fatty acid degradation: 1, 1
- Zeatin biosynthesis: 1, 1
- Biosynthesis of ansamycins: 1, 1
- Butanoate metabolism: 1, 1
- Reactions with no subsystem: 1, 0

Biomass reaction BIOMASS_REACTION: glycine + L-tyrosine zwitterion + L-aspartate(1-) + L-lysinium(1+) + L-threonine zwitterion + L-isoleucine zwitterion + L-leucine zwitterion + L-valine zwitterion + L-argininium(1+) + L-asparagine zwitterion + glutamate(1-) + L-glutamine zwitterion + L-proline + L-histidine zwitterion + L-alanine zwitterion + L-serine + L-cysteine zwitterion + L-methionine zwitterion + L-phenylalanine + L-tryptophan zwitterion + AMP + GMP(3-) + CMP + UMP(2-) + dAMP + dGMP(2-) + dCMP(2-) + dTMP + glycogen + ATP => ADP + phosphate + biomass